YL58 (AGStecher/OMM12-Resource): Exchange and demand reactions
Organism: Blautia producta
170 reactions.

Boundary reactions, extracellular space, both ways: Phosphate; L-Glutamate; D-Glucose; Mn2+; Zn2+; L-Lysine; L-Aspartate; Sulfate; L-Arginine; L-Glutamine; Choline; Galactose; Putrescine; L-Histidine; L-Proline; Co2+; L-Valine; L-Threonine; Spermidine; Thiamin; fe3; H+; Uracil; Na+; Citrate; L-Alanine; BIOT; L-Cysteine; L-Tyrosine; NH3; Acetate; L-Asparagine; Ca2+; Cd2+; Cu2+; Fe2+; D-Fructose; Glycine; K+; L-Lactate; L-Methionine; Succinate; L-Tryptophan; Cl-; Palmitate; ocdca; Mg; Pb; TRHL; L-Serine; D-Mannose; Stachyose; Folate; H2O; starch (n=27, 3xalpha1-6, 23xalpha1-4)-e0; Cellulose-e0; Urea; L-Isoleucine; L-Leucine; L-Phenylalanine; Inosine; Pyruvate; Formate; Riboflavin; PAN.

Boundary reactions, extracellular space, leaves the system: Heme; Ornithine; D-Ribose; Xylose; Maltose; Taurine; L-Arabinose; Ni2+; H2S2O3; BET; Cytidine; XAN; Guanosine; L-Malate; Neu5Ac; Fumarate; GABA; GLCN; L-Inositol; LACT; Amylotriose; D-Mannitol; Molybdate; Nitrate; PPi; Puromycin; L-Rhamnose; Xanthosine; L-Fucose; Deoxyguanosine; D-Lactate; Decanoate; ddca; Myristic acid; tetradecenoate; hexadecenoate; octadecenoate; Hexanoate; octanoate; D-Galactonate; Hg2+; Maltotetraose; D-Arabinose; Maltoheptaose; Maltodextrin; Itaconate; mql7; Menaquinone 7; methymenaquinol 7; methylmenaquinone 7; (2,1-beta-D-fructan); Deoxycholate; beta-Lactose; Lacto-N-biose; Maltotridecaose-e0; Maltooctaose-e0; Maltohexaose-e0; Maltoundecaose-e0; starch (n=19, 3xalpha1-6, 15xalpha1-4)-e0; (5beta,7alpha,12alpha)-7,12-dihydroxy-3-oxocholan-24-oate; (3beta,5beta,7alpha,12alpha)-3,7,12-trihydroxycholan-24-oate; Cellotetraose; CELB; Xylan-b-1-4-e0; Glycogen; CO2; O2; 5-Methylthio-D-ribose; Propionate; (R)-1,2-Propanediol; 1,2-Propanediol; Acetaldehyde; HCN; DMSO; Methyl sulfide; Ethanol; Formaldehyde; D-Glyceraldehyde; H2O2; H2S; H2; indol; Nitrous oxide; NO; Propanal; (CH3)3NO; MTTL; Methane; CO; Methanol; N2; hn; n-Butanol; Acetone; 1,3-Propanediol; 5'-Deoxyadenosine; Melibiose; GLUM; S-Adenosyl-L-methionine; GTP; L-Idonate; Cholate; 6-deoxy-6-sulfo-D-glucopyranose.

Boundary reactions, cytosol, leaves the system: p-Cresol; Biomass.